# Protein export - Curtobacterium sp. TXMA1
KEGG pathway curt03060
Organism: Curtobacterium sp. TXMA1 (Prokaryotes > Bacteria > Actinomycetota > Curtobacterium)
Derived from the reference map by orthology, which does not show that the pathway is active here.
Only part of this genome's gene assignments is listed here.
Class: Genetic Information Processing > Folding, sorting and degradation

The protein export is the active transport of proteins from the cytoplasm to the exterior of the cell, or to the periplasmic compartment in Gram-negative bacteria. The sec dependent pathway is the general protein export system that transports newly synthesized proteins into or across the cell membrane. The translocation channel is formed from a conserved trimeric membrane protein complex, called the Sec61/SecY complex. The twin-arginine translocation (Tat) pathway is another protein transport system that transports folded proteins in bacteria, archaea, and chloroplasts. Many Tat systems comprise three functionally different membrane proteins, TatA, TatB, and TatC, but TatA and TatE seem to have overlapping functions, with TatA having by far the more important role.

Genes:
* secA (LCG91_10110): preprotein translocase subunit SecA [K03070; EC 7.4.2.8]
* secE (LCG91_10975): preprotein translocase subunit SecE [K03073]
* secF (LCG91_07960): preprotein translocase subunit SecF [K03074]
* secG (LCG91_08410): preprotein translocase subunit SecG [K03075]
* secY (LCG91_14995): preprotein translocase subunit SecY [K03076]
* lepB (LCG91_02850): signal peptidase I [K03100; EC 3.4.21.89]
* lepB (LCG91_09660): signal peptidase I [K03100; EC 3.4.21.89]
* lspA (LCG91_06405): signal peptidase II [K03101; EC 3.4.23.36]
* ffh (LCG91_09705): signal recognition particle subunit SRP54 [K03106; EC 3.6.5.4]
* ftsY (LCG91_09725): fused signal recognition particle receptor [K03110]
* tatA (LCG91_02360): sec-independent protein translocase protein TatA [K03116]
* tatC (LCG91_08130): sec-independent protein translocase protein TatC [K03118]
